Cardiolipin Biosynthesis CL(14:0/15:0/18:2(9Z,11Z)/21:0) (SMP0199423, PW201116)

Organism: Homo sapiens
Category: Metabolic

Description
Cardiolipin (CL) is an important component of the inner mitochondrial membrane where it constitutes about 20% of the total lipid composition. It is essential for the optimal function of numerous enzymes that are involved in mitochondrial energy metabolism (Wikipedia). Cardiolipin biosynthesis occurs mainly in the mitochondria, but there also exists an alternative synthesis route for CDP-diacylglycerol that takes place in the endoplasmic reticulum. This second route may supplement this pathway. All membrane-localized enzymes are coloured dark green in the image. First, dihydroxyacetone phosphate (or glycerone phosphate) from glycolysis is used by the cytosolic enzyme glycerol-3-phosphate dehydrogenase [NAD(+)] to synthesize sn-glycerol 3-phosphate. Second, the mitochondrial outer membrane enzyme glycerol-3-phosphate acyltransferase esterifies an acyl-group to the sn-1 position of sn-glycerol 3-phosphate to form 1-acyl-sn-glycerol 3-phosphate (lysophosphatidic acid or LPA). Third, the enzyme 1-acyl-sn-glycerol-3-phosphate acyltransferase converts LPA into phosphatidic acid (PA or 1,2-diacyl-sn-glycerol 3-phosphate) by esterifying an acyl-group to the sn-2 position of the glycerol backbone. PA is then transferred to the inner mitochondrial membrane to continue cardiolipin synthesis. Fourth, magnesium-dependent phosphatidate cytidylyltransferase catalyzes the conversion of PA into CDP-diacylglycerol. Fifth, CDP-diacylglycerol--glycerol-3-phosphate 3-phosphatidyltransferase synthesizes phosphatidylglycerophosphate (PGP). Sixth, phosphatidylglycerophosphatase and protein-tyrosine phosphatase dephosphorylates PGP to form phosphatidylglycerol (PG). Last, cardiolipin synthase catalyzes the synthesis of cardiolipin by transferring a phosphatidyl group from a second CDP-diacylglycerol to PG. It requires a divalent metal cation cofactor.

References
PMID 16678169, PMID 21173190, PMID 22409430, PMID 18238778, PMID 24549054, PMID 7772607, PMID 14702039, PMID 17974005